AGORA2 Bacillus cereus AH1134: Drug metabolism
Organism: Bacillus cereus AH1134
8 reactions and 8 genes.

reaction | equation | compartment | EC | gene rule | PMID
AC5ASAc: 5-aminosalicylic acid acetylation | 5-Aminosalicylic Acid (Mesalamine) + Acetyl-CoA → N-Acetyl-5-Aminosalicylic Acid + CoA | cytosol | - | 405533.4.1421_48.peg | -
ALKP_R788e: Glycerone Phosphate Phosphohydrolase (Fostamatinib) | O2 [extracellular space] + R788 (Fostamatinib) [extracellular space] → CO2 [extracellular space] + H+ [cytosol] + phosphate [cytosol] + R406 [extracellular space] | several | - | 405533.4.1941.peg or 405533.4.1990.peg | -
CAP_NR: Chloramphenicol Microbiota nitroreduction | Chloramphenicol + H+ + NADPH ⇌ H2O + NADP+ + Nitrosochloramphenicol | cytosol | - | 405533.4.1574.peg or 405533.4.1895.peg | -
CZP_NR: Clonazepam Microbiota nitroreduction | Clonazepam + 3 H+ + 3 NADPH ⇌ 7-Aminoclonazepam + 2 H2O + 3 NADP+ | cytosol | - | 405533.4.1574.peg or 405533.4.1895.peg | -
DFDCYTDD: Cytidine Deaminase (Gemcitabine) | Gemcitabine + H2O + H+ → 2,2-Difluorodeoxyuridine + Ammonium | cytosol | - | 405533.4.3184.peg or 405533.4.4004.peg | -
FCSND: Cytosine Deaminase (5-Fluorocytosine) | 5-Fluorocytosine + H2O + H+ → 5-Fluorouracil + Ammonium | cytosol | - | 405533.4.2131.peg | -
ISNZDAc: 5-aminosalicylic acid acetylation | Acetyl-CoA + Isoniazid ⇌ N-Acetylisoniazid + CoA | cytosol | - | 405533.4.1421_48.peg | -
NZP_NR: Nitrazepam Microbiota nitroreduction | 3 H+ + 3 NADPH + Nitrazepam, Benzalin, Neozepam ⇌ 7-Amino Nitrozepam + 2 H2O + 3 NADP+ | cytosol | - | 405533.4.1574.peg or 405533.4.1895.peg | -

Genes: 405533.4.1421_48.peg, 405533.4.1941.peg, 405533.4.1990.peg, 405533.4.1574.peg, 405533.4.1895.peg, 405533.4.3184.peg, 405533.4.4004.peg, 405533.4.2131.peg